Tryptophan metabolism in an organism or community that the file does not name
Subsystem of Psimiae_withATPM (gestrellaa/p_simiae_modeling), a genome-scale metabolic model of an organism or community that the file does not name. It holds 6 reactions and 6 genes.
The model file names no subsystems; reactions are grouped by the subsystem or pathway that their identifiers have in BiGG, VMH, KEGG or MetaCyc, so a group may be only a fragment of its pathway.

- H2O + 3-Hydroxy-L-kynurenine → L-Alanine + H+ + 3-Hydroxyanthranilate in the cytosol. 3-Hydroxy-L-kynurenine hydrolase (EC 3.7.1.3), encoded by psimiae_utrecht_RASTtk.CDS.4683.
- H2O + L-Kynurenine ⇌ L-Alanine + H+ + Anthranilate in the cytosol. L-Kynurenine hydrolase (EC 3.7.1.3), encoded by psimiae_utrecht_RASTtk.CDS.4683.
- 2-Amino-3-carboxymuconate semialdehyde → H2O + Quinolinate in the cytosol. rxn02989, no gene assigned.
- H2O + Indole-3-acetamide → NH3 + Indoleacetate in the cytosol. Indole-3-acetamide amidohydrolase (EC 3.5.1.4), encoded by psimiae_utrecht_RASTtk.CDS.5140 and psimiae_utrecht_RASTtk.CDS.4583 and psimiae_utrecht_RASTtk.CDS.2313.
- O2 + L-Tryptophan → N-Formylkynurenine in the cytosol. L-tryptophan:oxygen 2,3-oxidoreductase (decyclizing) (EC 1.13.11.52, 1.13.11.11), encoded by psimiae_utrecht_RASTtk.CDS.4694.
- H2O + N-Formylkynurenine ⇌ Formate + H+ + L-Kynurenine in the cytosol. N-Formyl-L-kynurenine amidohydrolase (EC 3.5.1.9), encoded by psimiae_utrecht_RASTtk.CDS.4695.

Genes: psimiae_utrecht_RASTtk.CDS.4683, psimiae_utrecht_RASTtk.CDS.4695, psimiae_utrecht_RASTtk.CDS.5140, psimiae_utrecht_RASTtk.CDS.4583, psimiae_utrecht_RASTtk.CDS.2313, psimiae_utrecht_RASTtk.CDS.4694